One subsystem of AGORA2 Enterococcus faecium TC 6, a genome-scale metabolic model of Enterococcus faecium TC 6, version 2.01: 13 reactions and 12 genes.

1. S-Adenosyl-L-methionine:zymosterol C-methyltransferase
   S-Adenosyl-L-methionine + zymosterol <=> S-Adenosyl-L-homocysteine + Fecosterol + proton  (cytosol)
   Genes: EFZG_RS12485 or E6A31_RS05195

2. S-Adenosyl-L-methionine: Cycloartenol Methyltransferase
   S-Adenosyl-L-methionine + Cycloartenol <=> 24-Methylenecycloartanol + S-Adenosyl-L-homocysteine + proton  (cytosol)
   Genes: EFZG_RS12485 or E6A31_RS05195

3. hydroxycinnamoyl-CoA:anthocyanidin 3,5-diglucoside 5-O-glucoside-6-O-hydroxycinnamoyltransferase
   Caffeoyl-CoA + Pelargonidin 3,5-di-beta-D-glucoside <=> Coenzyme A + proton + Pelargonidin 3-glucoside 5-caffeoylglucoside  (cytosol)
   Genes: EFZG_RS07700

4. hydroxycinnamoyl-CoA:anthocyanidin 3,5-diglucoside 5-O-glucoside-6-O-hydroxycinnamoyltransferase
   Caffeoyl-CoA + Delphinidin 3,5-diglucoside <=> Coenzyme A + Delphinidin 3-glucoside 5-caffoyl-glucoside + proton  (cytosol)
   Genes: EFZG_RS07700

5. hydroxycinnamoyl-CoA:anthocyanidin 3,5-diglucoside 5-O-glucoside-6-O-hydroxycinnamoyltransferase
   4-coumaroyl-CoA(4-) + Pelargonidin 3,5-di-beta-D-glucoside <=> Pelargonidin 3-O-beta-D-glucoside 5-O-(6-coumaroyl-beta-D-glucoside) + Coenzyme A  (cytosol)
   Genes: EFZG_RS07700

6. hydroxycinnamoyl-CoA:anthocyanidin 3,5-diglucoside 5-O-glucoside-6-O-hydroxycinnamoyltransferase
   4-coumaroyl-CoA(4-) + Delphinidin 3,5-diglucoside <=> Delphinidin 3-O-beta-D-glucoside 5-O-(6-coumaroyl-beta-D-glucoside) + Coenzyme A  (cytosol)
   Genes: EFZG_RS07700

7. hydroxycinnamoyl-CoA:anthocyanidin 3,5-diglucoside 5-O-glucoside-6-O-hydroxycinnamoyltransferase
   Caffeoyl-CoA + Cyanin <=> Cyanidin 3-glucoside 5-caffeoylglucoside + Coenzyme A + proton  (cytosol)
   Genes: EFZG_RS07700

8. hydroxycinnamoyl-CoA:anthocyanidin 3,5-diglucoside 5-O-glucoside-6-O-hydroxycinnamoyltransferase
   4-coumaroyl-CoA(4-) + Cyanin <=> Cyanidin 3-O-beta-D-glucoside 5-O-(6-coumaroyl-beta-D-glucoside) + Coenzyme A  (cytosol)
   Genes: EFZG_RS07700

9. (R)-mandelate:NAD+ 2-oxidoreductase
   Nicotinamide adenine dinucleotide + (R)-Mandelate <=> Benzoylformate + proton + Nicotinamide adenine dinucleotide - reduced  (cytosol)
   Genes: E6A31_RS02070 or EFZG_RS15135

10. (R)-(+)-Citronellal:NAD+ Oxidoreductase
   Water + Nicotinamide adenine dinucleotide + (R)-(+)-Citronellal <=> Citronellate + 2 proton + Nicotinamide adenine dinucleotide - reduced  (cytosol)
   Genes: E6A31_RS02070 or EFZG_RS15135

11. (S)-(-)-Citronellal:NAD+ Oxidoreductase
   Water + Nicotinamide adenine dinucleotide + (S)-3,7-Dimethyloct-6-enal <=> Citronellate + 2 proton + Nicotinamide adenine dinucleotide - reduced  (cytosol)
   Genes: E6A31_RS02070 or EFZG_RS15135

12. violaxanthin-neoxanthin isomerase (epoxide-opening)
   Violaxanthin <=> Neoxanthin  (cytosol)
   Genes: E6A31_RS11630 or E6A31_RS02800 or E6A31_RS05855 or EFZG_RS09410 or EFZG_RS17455 or EFZG_RS14025 or E6A31_RS07370

13. violaxanthin-neoxanthin isomerase (epoxide-opening)
   9-cis-Neoxanthin <=> 9-cis-Violaxanthin  (cytosol)
   Genes: E6A31_RS07370 or EFZG_RS14025 or EFZG_RS09410 or EFZG_RS17455 or E6A31_RS05855 or E6A31_RS02800 or E6A31_RS11630

Subsystem: Flavonoid, isoflavonoid, and polyphenol metabolism